# Degradation of aromatic compounds - Leptotrichia rugosa
KEGG pathway lrug01220
Organism: Leptotrichia rugosa (Prokaryotes > Bacteria > Fusobacteriota > Leptotrichia)
Projected from a reference pathway through KEGG orthologs, so not all of it need apply to this organism.
Only part of this genome's gene assignments is listed here.
Class: Pathway map

Microorganisms are known to be capable of degrading diverse chemical substances including man-made chemicals in the environment that are mostly aromatic compounds. This diagram illustrates combination patterns of reaction modules for biodegradation of aromatic compounds, consisting of three main types of ring dihydroxylation modules, followed by meta- or ortho-cleavage modules, together with an optional preprocessing module for converting methyl group to carboxyl group on the aromatic ring.

Reactions:
* Acetaldehyde => Acetyl-CoA. Acetaldehyde + CoA + NAD+ <=> Acetyl-CoA + NADH + H+ (R00228, EC 1.2.1.10). Catalysed by acetaldehyde dehydrogenase / alcohol dehydrogenase: adhE (AB8B22_00095).
* 1-Hydroxymethylnaphthalene => 1-Naphthaldehyde. 1-Hydroxymethylnaphthalene + NAD+ <=> 1-Naphthaldehyde + NADH + H+ (R06917, EC 1.1.1.1). Catalysed by acetaldehyde dehydrogenase / alcohol dehydrogenase: adhE.
* (2-Naphthyl)methanol => 2-Naphthaldehyde. (2-Naphthyl)methanol + NAD+ <=> 2-Naphthaldehyde + NADH + H+ (R06927, EC 1.1.1.1). Catalysed by acetaldehyde dehydrogenase / alcohol dehydrogenase: adhE.
